# Arginine biosynthesis - Massilia sp. NR 4-1
KEGG pathway mnr00220
Organism: Massilia sp. NR 4-1 (Prokaryotes > Bacteria > Betaproteobacteria > Massilia)
Derived from the reference map by orthology, which does not show that the pathway is active here.
Class: Metabolism > Amino acid metabolism

## Arginine biosynthesis, ornithine => arginine (module M00844, complete in this genome)
1) Carbamoyl phosphate + L-Ornithine => L-Citrulline. Carbamoyl phosphate + L-Ornithine <=> Orthophosphate + L-Citrulline (R01398, EC 2.1.3.3). Catalysed by ornithine carbamoyltransferase: ACZ75_11190.
2) L-Citrulline + L-Aspartate => N-(L-Arginino)succinate. ATP + L-Citrulline + L-Aspartate <=> AMP + Diphosphate + N-(L-Arginino)succinate (R01954, EC 6.3.4.5). Catalysed by argininosuccinate synthase: ACZ75_11195.
3) N-(L-Arginino)succinate => L-Arginine + Fumarate. N-(L-Arginino)succinate <=> Fumarate + L-Arginine (R01086, EC 4.3.2.1). Catalysed by argininosuccinate lyase: ACZ75_22730.

## Ornithine-ammonia cycle (module M00978, partly present)
1) Ammonia => L-Glutamine. ATP + L-Glutamate + Ammonia <=> ADP + Orthophosphate + L-Glutamine (R00253, EC 6.3.1.2). Catalysed by glutamine synthetase: ACZ75_21860.
2) L-Glutamine => Carbamoyl phosphate. 2 ATP + L-Glutamine + HCO3- + H2O <=> 2 ADP + Orthophosphate + L-Glutamate + Carbamoyl phosphate (R00575, EC 6.3.5.5). Catalysed by carbamoyl-phosphate synthase large subunit: carB (ACZ75_07065), carB (ACZ75_09260); carbamoyl-phosphate synthase small subunit: ACZ75_07070, ACZ75_09265.
3) Carbamoyl phosphate => L-Citrulline. Reaction R01398 (ACZ75_11190), as in step 1 of module M00844.
4) L-Citrulline => N-(L-Arginino)succinate. Reaction R01954 (ACZ75_11195), as in step 2 of module M00844.
5) N-(L-Arginino)succinate => L-Arginine. Reaction R01086 (ACZ75_22730), as in step 3 of module M00844.
6) L-Arginine => CO2 + Ammonia. Reaction R13308. No gene is listed for this step.

## Ornithine biosynthesis, glutamate => ornithine (module M00028, partly present)
1) L-Glutamate => N-Acetyl-L-glutamate. Acetyl-CoA + L-Glutamate <=> CoA + N-Acetyl-L-glutamate (R00259, EC 2.3.1.1). Catalysed by glutamate N-acetyltransferase / amino-acid N-acetyltransferase: argJ (ACZ75_13940); amino-acid N-acetyltransferase: ACZ75_25515.
2) N-Acetyl-L-glutamate => N-Acetyl-L-glutamate 5-phosphate. ATP + N-Acetyl-L-glutamate <=> ADP + N-Acetyl-L-glutamate 5-phosphate (R02649, EC 2.7.2.8). Catalysed by acetylglutamate kinase: ACZ75_18770.
3) N-Acetyl-L-glutamate 5-phosphate => N-Acetyl-L-glutamate 5-semialdehyde. N-Acetyl-L-glutamate 5-semialdehyde + Orthophosphate + NADP+ <=> N-Acetyl-L-glutamate 5-phosphate + NADPH + H+ (R03443, EC 1.2.1.38). Catalysed by N-acetyl-gamma-glutamyl-phosphate reductase: ACZ75_14780.
4) N-Acetyl-L-glutamate 5-semialdehyde => N-Acetylornithine. Reaction R02283. No gene is listed for this step.
5) N-Acetylornithine <=> L-Ornithine. N-Acetylornithine + L-Glutamate <=> L-Ornithine + N-Acetyl-L-glutamate (R02282, EC 2.3.1.35). Catalysed by glutamate N-acetyltransferase / amino-acid N-acetyltransferase: argJ.

## Further reactions
* L-Arginine => L-Ornithine + Urea. L-Arginine + H2O <=> L-Ornithine + Urea (R00551, EC 3.5.3.1). Catalysed by arginase: ACZ75_15755.
* L-Glutamate <=> Ammonia. L-Glutamate + NAD+ + H2O <=> 2-Oxoglutarate + Ammonia + NADH + H+ (R00243, EC 1.4.1.2, 1.4.1.3). Catalysed by glutamate dehydrogenase (NAD(P)+): ACZ75_09455; glutamate dehydrogenase: ACZ75_21170.
* L-Glutamate <=> Ammonia. L-Glutamate + NADP+ + H2O <=> 2-Oxoglutarate + Ammonia + NADPH + H+ (R00248, EC 1.4.1.3). Catalysed by glutamate dehydrogenase (NAD(P)+): ACZ75_09455.
* L-Glutamine => Ammonia. L-Glutamine + H2O <=> L-Glutamate + Ammonia (R00256, EC 6.3.5.5). Catalysed by carbamoyl-phosphate synthase large subunit: carB; carbamoyl-phosphate synthase small subunit: ACZ75_07070, ACZ75_09265.
* 2-Oxoglutarate => L-Glutamate. L-Alanine + 2-Oxoglutarate <=> Pyruvate + L-Glutamate (R00258, EC 2.6.1.2). Catalysed by alanine-synthesizing transaminase: ACZ75_26260.
* 2-Oxoglutarate => L-Glutamate. L-Aspartate + 2-Oxoglutarate <=> Oxaloacetate + L-Glutamate (R00355, EC 2.6.1.1). Catalysed by aspartate aminotransferase: ACZ75_08525.

## Compounds on the reference map, across all species
CO2; Ammonia; L-Glutamate; 2-Oxoglutarate; L-Aspartate; L-Arginine; L-Glutamine; L-Ornithine; Urea; Fumarate; Carbamoyl phosphate; L-Citrulline; N-Acetylornithine; N-Acetyl-L-glutamate; Urea-1-carboxylate; N-Acetyl-L-glutamate 5-semialdehyde; N-(L-Arginino)succinate; N-Acetyl-L-glutamate 5-phosphate; N-Acetyl-L-citrulline; LysW-L-glutamate; LysW-L-glutamyl 5-phosphate; LysW-L-glutamate 5-semialdehyde; LysW-L-ornithine

## Modules complete in this genome
* Arginine biosynthesis, ornithine => arginine (M00844)

## Related pathways
* Citrate cycle (TCA cycle); Pyrimidine metabolism; Alanine, aspartate and glutamate metabolism; Arginine and proline metabolism; D-Amino acid metabolism; Nitrogen metabolism
